SRR9205696.asm1 (Gibbons-Lab/2021_microbiome_course_data): Exchange and demand reactions
Organism: an organism or community that the file does not name
197 reactions.

Boundary reactions, cytosol, leaves the system: 2-Octaprenyl-6-hydroxyphenol; 4-Hydroxy-benzyl alcohol.

Boundary reactions, extracellular space, both ways: (S)-Propane-1,2-diol; 1,4-alpha-D-glucan; N 2 methyl 3 5 dinitrophenyl 4 methyl 3 5 dinitroaniline; 2 methylpropanoic acid; D-Glycerate 2-phosphate; N N bis 3 5 dinitrotolyl amine; 3 AMP; 3 CMP; Guanosine 3 phosphate; 3 methylbutanoic acid; 3-Phospho-D-glycerate; 3 UMP; 4-Aminobutanoate; 4-Aminobenzoate; Trans 4 Hydroxy L proline; L-alanine-D-glutamate-meso-2,6-diaminoheptanedioate; L-alanine-L-glutamate; Alpha L Arabinan; 3 Hydroxypentanoic acid; D-Arabitol; Acetaldehyde; N-Acetyl-D-glucosamine; N-Acetyl-L-glutamate; N-Acetyl-D-mannosamine; N-Acetylmuramate; R Acetoin; 2-Oxoglutarate; D-Alanine; L-Alanine; Alginate 5 units of D mannuronate completelly acetylated; Allantoin; N-Acetyl-D-glucosamine(anhydrous)N-Acetylmuramic acid; L-Arabinose; Alpha-L-Arabinan (3 subunits); Arbutin 6-phosphate; Arbutin; L-Arginine; L-Asparagine; L-Aspartate; Benzoate; Calcium; L-Carnosine; Cellobiose; Choline; Citrate; Chloride; CO2; Co2+; Copper; L-Cysteine; Deoxyadenosine; Decanoate (n-C10:0); Deoxycytidine; Deoxyguanosine; Dihydroxyacetone; Diacetyl; Deoxyinosine; Deoxyuridine; Enterochelin; Ethanolamine; D-Fructose 6-phosphate; Formaldehyde; Fe2+; Iron (Fe3+); Fe(III)dicitrate; Ferrypyoverdine P putida KT2440 specific; Fe-enterobactin; Folate; Formate; D-Fructose; Sn-Glycero-3-phosphocholine; Glycerophosphoglycerol; Glycerophosphoserine; D-Glucose 6-phosphate; Beta D-Galactose; D-Galactose; Galactitol; D-Galacturonate; D-Glucosamine 6-phosphate; D-Glucosamine; Glycolaldehyde; D-Glucose; D-Glucuronate; L-Glutamine; L-Glutamate; Beta-1,3/1,4-glucan (Barley, n=4, Glc beta1->3,4 Glc); Beta-1,3/1,4-glucan (Barley, n=6, Glc beta1->3,4 Glc); Glycine; D-Glyceraldehyde; Glycine betaine; Glycerol 3-phosphate; Glycerol; Reduced glutathione; Guanine; Hydrogen peroxide; H2O; Hydrogen sulfide; H+; L-Histidine; Hexanoate (n-C6:0); Isobutanol; L-Isoleucine; Indole; Myo-Inositol; Inosine; Iron bound extracellular staphyloferrin A; Iron bound extracellular staphyloferrin B; Potassium; L-Lactate; Lactose; L-Leucine; Laminaribiose; L-Lysine; L-Lyxose; M-Xylene; L-Malate; Maltose; D-Mannose 6-phosphate; D-Mannose; Mannotriose (beta-1,4); Melibiose; Methanol; D-Methionine; L-Methionine; L Methionine S oxide; Magnesium; Manganese; D-Mannitol; Molybdate; Methanesulfonate; Nitrous oxide; Nicotinate; Nicotinamide; Ammonium; Nitrite; Nitrate; Nitric oxide; O2; Octadecenoate (n-C18:1); Octanoate (n-C8:0); Oxalate; P-methyltoluene; Phenylacetaldehyde; Phenylethyl alcohol; Phenethylamine; Phosphoenolpyruvate; L-Phenylalanine; Protoheme; Phosphate; Propanoyl phosphate.

Boundary reactions, extracellular space, both ways: Phosphonate; L-Proline; L-Prolinylglycine; O-Phospho-L-serine; Pentanoate; Putrescine; Pyoverdine P putida specific; Raffinose; L-Rhamnose; Salmochelin-S4; Salmochelin-S4-Fe-III; D-Sorbitol; D-Serine; L-Serine; Sulfite; Sulfate; Spermidine; Staphyloferrin A; Staphyloferrin B; Sucrose; D-tartrate; Tetrathionate; Thiamin; L-Threonine; L-Threonine O-3-phosphate; Thymine; Thymidine; 2 4 6 Trinitrotoluene; Toluene; Trehalose; L-Tryptophan; Thiosulfate; L-Tyrosine; Undecaprenyl diphosphate; Undecaprenyl phosphate; UDPglucose; Uracil; Urea; L-Valine; Xanthosine; Xylotriose; D-Xylose; Xylan (4 backbone units, 1 glcur side chain); Xylobiose; Zinc.